# Cardiolipin Biosynthesis CL(10:0/14:1(11Z)/15:0/29:0) (PW004305)

Organism: Saccharomyces cerevisiae S288C
Source: YMDB

## Reactions of these enzymes among the pathway's metabolites
1. PA(10:0/14:1(11Z)) + Hydrogen Ion + Cytidine triphosphate => Pyrophosphate + CDP-DG(10:0/14:1(11Z)); enzyme: Phosphatidate cytidylyltransferase (CDS1), Phosphatidate cytidylyltransferase, mitochondrial (TAM41)
2. CDP-DG(10:0/14:1(11Z)) + Glycerol 3-phosphate => PGP(16:0/16:0) + Hydrogen Ion + Cytidine monophosphate; enzyme: CDP-diacylglycerol--glycerol-3-phosphate 3-phosphatidyltransferase (PGS1)
3. PGP(16:0/16:0) + water => phosphate + PG(16:0/16:0); enzyme: Phosphatidylglycerophosphatase GEP4, mitochondrial (GEP4)
4. PG(16:0/16:0) + CDP-DG(15:0/29:0) => Cytidine monophosphate + Hydrogen Ion + CL(10:0/14:1(11Z)/15:0/29:0); enzyme: Cardiolipin synthase (CRD1)
5. CL(10:0/14:1(11Z)/15:0/29:0) => 1-MLCL(0:0/16:0/16:0/16:0); enzyme: Cld1p (N1P9W4)
6. 2-MLCL(16:0/16:0/16:0/0:0) => CL(10:0/14:1(11Z)/15:0/29:0); enzyme: Taz1p (N1NWI7)

## Proteins
Probable 1-acyl-sn-glycerol-3-phosphate acyltransferase (SLC1, YDL052C, P33333); Glycerol-3-phosphate O-acyltransferase 1 (GPT1, YBL011W, P32784); Glycerol-3-phosphate O-acyltransferase 2 (GPT2, YKR067W, P36148); Lysophospholipid acyltransferase (ALE1, YOR175C, Q08548); CDP-diacylglycerol--glycerol-3-phosphate 3-phosphatidyltransferase (PGS1, YCL004W, P25578); Phosphatidate cytidylyltransferase (CDS1, YBR029C, P38221); Cardiolipin synthase (CRD1, YDL142C, Q07560); Lipase 5 (TGL5, YOR081C, Q12043); Lipase 4 (TGL4, YKR089C, P36165); Phosphatidylglycerophosphatase GEP4, mitochondrial (GEP4, YHR100C, P38812); Taz1p (N1NWI7); Cld1p (N1P9W4); Mitochondrial distribution and morphology protein 35 (MDM35, YKL053C-A, O60200); Mitochondrial distribution and morphology protein 10 (MDM10, YAL010C, P18409); Maintenance of mitochondrial morphology protein 1 (MMM1, YLL006W, P41800); Mitochondrial distribution and morphology protein 34 (MDM34, YGL219C, P53083); Phosphatidate cytidylyltransferase, mitochondrial (TAM41, YGR046W, P53230); Protein UPS1, mitochondrial (UPS1, YLR193C, Q05776); Lysophosphatidic acid:oleoyl-CoA acyltransferase 1 (LOA1, YPR139C, Q06508); Mitochondrial distribution and morphology protein 12 (MDM12, YOL009C, Q92328)

## Metabolites
Coenzyme A; Glycerol 3-phosphate; Pyrophosphate; LPA(16:0/0:0); Cytidine triphosphate; Palmityl-CoA; Dihydroxyacetone phosphate; Cytidine monophosphate; NADPH; NADP; hexadec-2-enoyl-CoA; palmitoyl-CoA; hydron; water; phosphate; PA(16:0/16:1(9Z)); CL(10:0/14:1(11Z)/15:0/29:0); 1-MLCL(0:0/16:0/16:0/16:0); 2-MLCL(16:0/16:0/16:0/0:0); CDP-DG(10:0/14:1(11Z)); CDP-DG(15:0/29:0); PA(10:0/14:1(11Z)); PGP(16:0/16:0); PG(16:0/16:0); Glycerone phosphate